Phenylalanine, tyrosine and tryptophan biosynthesis in an organism or community that the file does not name
Subsystem of 25571 (SBRG/Pseudomonas_putida_GEMs), a genome-scale metabolic model of an organism or community that the file does not name. It holds 10 reactions and 12 genes.
The model file names no subsystems; reactions are grouped by the subsystem or pathway that their identifiers have in BiGG, VMH, KEGG or MetaCyc, so a group may be only a fragment of its pathway.

reaction | equation | compartment | EC | gene rule | PMID
anthranilate synthase 2 | Chorismate + Ammonium -> Anthranilate + H2O + H+ + Pyruvate | cytosol | 4.1.3.27 | PP_0417 and PP_0420 | -
L Arogenate hydro lyase | L-Arogenate -> CO2 + H2O + L-Phenylalanine | cytosol | 4.2.1.51 | PP_1769 | -
phenylalanine racemase | L-Phenylalanine <-> D-phenylalanine | cytosol | - | - | -
quinate dehydrogenase pyrroloquinoline quinone | Pyrroloquinoline-quinone + Quinate -> 3-Dehydroquinate + Reduced pyrroloquinoline-quinone | cytosol | 1.1.99.25 | PP_3569 | -
quinate dehydrogenase NADP | NADP+ + Quinate <-> 3-Dehydroquinate + H+ + NADPH | cytosol | 1.1.99.25 | PP_2406 | -
Phosphoribosylanthranilate isomerase | N-(5-Phospho-D-ribosyl)anthranilate -> 1-(2-Carboxyphenylamino)-1-deoxy-D-ribulose 5-phosphate | cytosol | 5.3.1.24 | PP_1995 | -
L-serine hydrolyase | C'-(3-Indolyl)-glycerol 3-phosphate + L-Serine -> Glyceraldehyde 3-phosphate + H2O + L-Tryptophan | cytosol | 4.2.1.20 | PP_0082 and PP_0083 | -
3-phosphoshikimate 1-carboxyvinyltransferase | Phosphoenolpyruvate + Shikimate 5-phosphate -> 5-O-(1-Carboxyvinyl)-3-phosphoshikimate + Phosphate | cytosol | 2.5.1.19 | PP_1770 | -
3-deydroquinate dehydratase | 3-Dehydroquinate -> 3-Dehydroshikimate + H2O | chloroplast | 4.2.1.10 | 12633_00641 | -
Shikimate dehydrogenase | 3-Dehydroshikimate + H+ + NADPH -> NADP+ + Shikimate | chloroplast | 1.1.1.25, 1.1.1.282 | 12633_00066 or 12633_02121 | -

Genes: PP_0417, PP_0420, PP_1769, PP_3569, PP_2406, PP_1995, PP_0082, PP_0083, PP_1770, 12633_00066, 12633_02121, 12633_00641